De Novo Triacylglycerol Biosynthesis TG(a-25:0/i-12:0/12:0) (PW165009)

Organism: Bos taurus
Category: Metabolic
Propagated by homology from PW040163

Summary
A triglyceride (TG, triacylglycerol, TAG, or triacylglyceride) is an ester derived from glycerol and three fatty acids. Triglycerides are the main constituents of body fat in humans and other animals, as well as vegetable fat. They are also present in the blood to enable the bidirectional transference of adipose fat and blood glucose from the liver, and are a major component of human skin oils. (Wikipedia) De novo biosynthesis of triglycerides is also known as the phosphatidic acid pathway, and it is mainly associated with the liver and adipose tissue. All membrane-localized enzymes are coloured dark green in the image. First, dihydroxyacetone phosphate (or glycerone phosphate) from glycolysis is used by the cytosolic enzyme glycerol-3-phosphate dehydrogenase [NAD(+)] to synthesize sn-glycerol 3-phosphate. Second, the mitochondrial outer membrane enzyme glycerol-3-phosphate acyltransferase esterifies an acyl-group to the sn-1 position of sn-glycerol 3-phosphate to form 1-acyl-sn-glycerol 3-phosphate (lysophosphatidic acid or LPA). The next three steps are localized to the endoplasmic reticulum membrane. The enzyme 1-acyl-sn-glycerol-3-phosphate acyltransferase converts LPA into phosphatidic acid (1,2-diacyl-sn-glycerol 3-phosphate) by esterifying an acyl-group to the sn-2 position of the glycerol backbone. Next, magnesium-dependent phosphatidate phosphatase catalyzes the conversion of phosphatidic acid into diacylglycerol. Last, the enzyme diacylglycerol O-acyltransferase synthesizes triacylglycerol from diacylglycerol and a fatty acyl-CoA.

Reactions among these elements
1. Dihydroxyacetone phosphate + NADH => Glycerol 3-phosphate + NAD; enzyme: Glycerol-3-phosphate dehydrogenase [NAD(+)], cytoplasmic (GPD1)
2. Anteisopentacosanoyl-CoA + Glycerol 3-phosphate => Coenzyme A + LysoPA(a-25:0/0:0); enzyme: Glycerol-3-phosphate acyltransferase (GNPAT)
3. LysoPA(a-25:0/0:0) + Isododecanoyl-CoA => Coenzyme A + PA(a-25:0/i-12:0); enzyme: 1-Acyl-sn-glycerol-3-phosphate acyltransferase (AGPAT1)
4. PA(a-25:0/i-12:0) + Water => DG(a-25:0/i-12:0/0:0) + Phosphate; enzyme: Phosphatidate phosphatase
5. DG(a-25:0/i-12:0/0:0) + Lauroyl-CoA => TG(a-25:0/i-12:0/12:0) + Coenzyme A; enzyme: Diacylglycerol O-acyltransferase

Proteins
Glycerol-3-phosphate dehydrogenase [NAD(+)], cytoplasmic (GPD1, Q5EA88)

Metabolites
Anteisopentacosanoyl-CoA; Coenzyme A; DG(a-25:0/i-12:0/0:0); Dihydroxyacetone phosphate; Glycerol 3-phosphate; Hydrogen Ion; Isododecanoyl-CoA; Lauroyl-CoA; LysoPA(a-25:0/0:0); NAD; NADH; PA(a-25:0/i-12:0); Phosphate; TG(a-25:0/i-12:0/12:0); Water